AGORA2 Staphylococcus aureus B147830: Terpenoid backbone biosynthesis
Organism: Staphylococcus aureus B147830
8 reactions and 5 genes.

1. 1-deoxy-D-xylulose 5-phosphate synthase (DXPS), EC 4.1.3.37
   Glyceraldehyde 3-phosphate + H+ + Pyruvate => CO2 + 1-deoxy-D-xylulose 5-phosphate  (cytosol)
   MetaNetX MNXR55306

2. geranylgeranyltranstransferase (GGTT), EC 2.5.1.81
   2-trans,6-trans,10-trans-geranylgeranyl diphosphate(3-) + Isopentenyl diphosphate => all-trans-Pentaprenyl diphosphate + Diphosphate  (cytosol)
   Genes: U1K_RS10945 or U1K_RS10955
   MetaNetX MNXR71442

3. trans-pentaprenyltranstransferase (PPTT), EC 2.5.1.90
   Isopentenyl diphosphate + all-trans-Pentaprenyl diphosphate => all-trans-Hexaprenyl diphosphate + Diphosphate  (cytosol)
   Genes: U1K_RS10945 or U1K_RS10955
   MetaNetX MNXR74519

4. trans-hexaprenyltranstransferase (HEXTT), EC 2.5.1.30
   all-trans-Hexaprenyl diphosphate + Isopentenyl diphosphate => all-trans-Heptaprenyl diphosphate + Diphosphate  (cytosol)
   Genes: U1K_RS10955 and U1K_RS10945
   MetaNetX MNXR69238

5. all-trans-Heptaprenyltransferase (HETT), EC 2.5.1.90
   all-trans-Heptaprenyl diphosphate + Isopentenyl diphosphate => all-trans-Octaprenyl diphosphate + Diphosphate  (cytosol)
   MetaNetX MNXR74518

6. 2-C-methyl-D-erythritol 4-phosphate cytidylyltransferase (MEPCT), EC 2.7.7.60
   2-C-methyl-D-erythritol 4-phosphate + CTP + H+ => 4-(cytidine 5-diphospho)-2-C-methyl-D-erythritol + Diphosphate  (cytosol)
   Genes: U1K_RS05090 or U1K_RS05070
   MetaNetX MNXR69431

7. 4-(cytidine 5-diphospho)-2-C-methyl-D-erythritol kinase (CDPMEK), EC 2.7.1.148
   4-(cytidine 5-diphospho)-2-C-methyl-D-erythritol + ATP => 2-phospho-4-(cytidine 5-diphospho)-2-C-methyl-D-erythritol + ADP + H+  (cytosol)
   Genes: U1K_RS13105
   MetaNetX MNXR1102

8. prenyl transferase (PREN), EC 2.5.1.30
   Farnesyl diphosphate + 4 Isopentenyl diphosphate => all-trans-Heptaprenyl diphosphate + 4 Diphosphate  (cytosol)

Genes: U1K_RS13105, U1K_RS10945, U1K_RS10955, U1K_RS05090, U1K_RS05070